# 2-Acyl-sn-glycero-3-phosphoethanolamine (N-C18:0) metabolism (SMP0683503)

Organism: Alloprevotella tannerae
Category: Metabolite Pathway / Metabolic
Propagated by homology from SMP0653520

## Summary
The metabolism of 1-Acyl-sn-glycero-3-phosphoethanolamine compounds represents a tightly coordinated sequence of biosynthetic and degradative processes that connect lipid metabolism with central carbon pathways such as glycolysis. The pathway typically begins with the formation of glycerol 3-phosphate, generated through the NADPH-dependent reduction of dihydroxyacetone phosphate (DHAP) by glycerol-3-phosphate dehydrogenase, linking the lipid pathway to glycolytic intermediates. This glycerol 3-phosphate then serves as a foundational scaffold for phospholipid biosynthesis. In the first acylation step, glycerol-3-phosphate acyltransferase transfers an acyl group from a corresponding acyl-CoA (such as lauroyl-, myristoyl-, or palmitoyl-CoA) to the sn-1 position, producing a lysophosphatidic acid (LysoPA) species. A second acyl chain, typically unsaturated, is added at the sn-2 position by 1-acylglycerol-3-phosphate O-acyltransferase, forming a fully acylated phosphatidic acid (PA). This PA is then activated by CDP-diglyceride synthetase using cytidine triphosphate (CTP) to yield CDP-diacylglycerol (CDP-DG), a key intermediate in the biosynthesis of phospholipids. Through the action of phosphatidylserine synthase, L-serine is incorporated to form phosphatidylserine (PS), which is subsequently decarboxylated by phosphatidylserine decarboxylase to produce phosphatidylethanolamine (PE). This PE can then undergo N-acylation of its ethanolamine headgroup, catalyzed by phospholipase A1, which transfers an additional acyl group (often saturated) from an acyl-CoA to form 1-Acyl-sn-glycero-3-phosphoethanolamine (N-acyl-PE). At this point, the N-acyl-PE molecule may function as a membrane-associated signaling or structural lipid. However, it can also be routed back into central metabolism. Glycerophosphoryl diester phosphodiesterase hydrolyzes the compound to yield 1-acyl-sn-glycerol 3-phosphate, ethanolamine, and a proton. The liberated ethanolamine is further catabolized by ethanolamine ammonia-lyase, which converts it into acetaldehyde and ammonia. Acetaldehyde is then oxidized by acetaldehyde dehydrogenase in the presence of NAD⁺ and Coenzyme A to form acetyl-CoA, a core metabolic intermediate that feeds directly into the TCA cycle or glycolysis via the acetyl-CoA.